Citric Acid Cycle in an organism or community that the file does not name
Subsystem of bin.4.permissive (franciscozorrilla/metaGEM), a genome-scale metabolic model of an organism or community that the file does not name. It holds 5 reactions and 1 gene.
The model file names no subsystems; reactions are grouped by the subsystem or pathway that their identifiers have in BiGG, VMH, KEGG or MetaCyc, so a group may be only a fragment of its pathway.

1. ATP-Citrate lyase, EC 4.1.3.6
   ATP + Citrate + CoA → Acetyl-CoA + ADP + Oxaloacetate + Phosphate  (cytosol)

2. Fumarase, EC 4.2.1.2
   Fumarate + H2O ⇌ L-Malate  (cytosol)
   Genes: NODE_41_length_21321_cov_5_565457

3. Ferredoxin oxidoreductase
   2-Oxoglutarate + CoA + Ferredoxin (oxidized form 4:2) → CO2 + H+ + Succinyl-CoA + Ferredoxin (reduced form 4:2)  (cytosol)

4. Succinyl-CoA synthetase (ADP-forming), EC 6.2.1.5
   ATP + CoA + Succinate ⇌ ADP + Phosphate + Succinyl-CoA  (cytosol)

5. Fumarate reductase
   Fumarate + Menaquinol 8 → Menaquinone 8 + Succinate  (cytosol)